One subsystem of SRR9205633.asm1 (Gibbons-Lab/2021_microbiome_course_data), a genome-scale metabolic model of an organism or community that the file does not name: 4 reactions and 5 genes.
The model file names no subsystems; reactions are grouped by the subsystem or pathway that their identifiers have in BiGG, VMH, KEGG or MetaCyc, so a group may be only a fragment of its pathway.

reaction | equation | compartment | EC | gene rule | PMID
2-dehydro-3-deoxy-phosphogluconate aldolase | 4 Hydroxy 2 oxoglutarate <=> Glyoxylate + Pyruvate | cytosol | 4.1.3.16, 4.1.3.42 | k141_36_369 | -
Glyoxylate oxidase | Glyoxylate + H2O + NAD+ => 2 H+ + NADH + Oxalate | cytosol | - | k141_46_146 | -
Serine-glyoxilate aminotransferase | Glyoxylate + L-Serine <=> Glycine + Hydroxypyruvate | cytosol | 2.6.1.45 | - | -
(3R)-3-Hydroxybutanoyl-CoA hydro-lyase | (R)-3-Hydroxybutyryl-CoA <=> Crotonoyl-CoA + H2O | cytosol | 4.2.1.55 | k141_43_136 or k141_54_295 or k141_54_69 | -

Genes: k141_36_369, k141_46_146, k141_43_136, k141_54_295, k141_54_69

Subsystem: Glyoxylate and dicarboxylate metabolism